SRR9220025.asm1 (Gibbons-Lab/2021_microbiome_course_data): Fatty acid synthesis
Organism: an organism or community that the file does not name
4 reactions and 7 genes.
The model file names no subsystems; reactions are grouped by the subsystem or pathway that their identifiers have in BiGG, VMH, KEGG or MetaCyc, so a group may be only a fragment of its pathway.

1. Fatty acid biosynthesis (n-C14:1) (FASC141ACP)
   Dodecanoyl-ACP (n-C12:0ACP) + 2 H+ + Malonyl-[acyl-carrier protein] + NADPH -> Acyl carrier protein + CO2 + H2O + NADP+ + Cis-tetradec-7-enoyl-[acyl-carrier protein] (n-C14:1)  (cytosol)
   Genes: (k141_7_19 and k141_7_21) or (k141_7_18 and k141_7_19 and k141_7_21)

2. B-ketoacyl synthetase (octadecanoate) (KAS13), EC 2.3.1.41
   Acetyl-CoA + 23 H+ + 8 Malonyl CoA + 16 NADPH -> 8 CO2 + 9 CoA + 7 H2O + 16 NADP+ + Octadecanoate (n-C18:0)  (cytosol)
   Genes: (k141_50_28 and k141_7_15 and k141_7_17 and k141_7_18 and k141_7_19) or (k141_50_38 and k141_7_15 and k141_7_17 and k141_7_18 and k141_7_19 and k141_7_21)

3. B-ketoacyl synthetase (n-C18:1) (KAS17)
   Acetyl-CoA + 22 H+ + 8 Malonyl CoA + 15 NADPH -> 8 CO2 + 9 CoA + 7 H2O + 15 NADP+ + Octadecenoate (n-C18:1)  (cytosol)
   Genes: (k141_50_28 and k141_7_15 and k141_7_17 and k141_7_18 and k141_7_19) or (k141_50_38 and k141_7_15 and k141_7_17 and k141_7_18 and k141_7_19 and k141_7_21)

4. B-ketoacyl synthetase (n-C16:1) (KAS7)
   Acetyl-CoA + 19 H+ + 7 Malonyl CoA + 13 NADPH -> 7 CO2 + 8 CoA + 6 H2O + Hexadecenoate (n-C16:1) + 13 NADP+  (cytosol)
   Genes: (k141_50_28 and k141_7_15 and k141_7_17 and k141_7_18 and k141_7_19) or (k141_50_38 and k141_7_15 and k141_7_17 and k141_7_18 and k141_7_19 and k141_7_21)